fatty acid beta-oxidation (peroxisome, yeast) in an organism or community that the file does not name
Subsystem of filtered-Reactions.tbl (DriesClose/Validation-PaRMMoSaHN), a genome-scale metabolic model of an organism or community that the file does not name. It holds 24 reactions and 3 genes.

1. Succinyl-CoA:acetyl-CoA C-acyltransferase (rxn00598_c0), EC 2.3.1.9, 2.3.1.16
   CoA + 3-Oxoadipyl-CoA → Acetyl-CoA + Succinyl-CoA  (cytosol)
   Genes: EGBHEG_13825 or EGBHEG_24725
   KEGG R00829; MetaNetX MNXR94967

2. acetyl-CoA:propanoyl-CoA 2-C-acetyltransferase (rxn00676_c0), EC 2.3.1.9, 2.3.1.16
   Acetyl-CoA + Propionyl-CoA ⇌ CoA + 2-Methylacetoacetyl-CoA  (cytosol)
   Genes: EGBHEG_13825 or EGBHEG_24725
   KEGG R00927; MetaNetX MNXR95195

3. butanoyl-CoA:acetyl-CoA C-butanoyltransferase (rxn00874_c0), EC 2.3.1.9, 2.3.1.16
   Acetyl-CoA + Butyryl-CoA ⇌ CoA + 3-Oxohexanoyl-CoA  (cytosol)
   Genes: EGBHEG_13825 or EGBHEG_24725
   KEGG R01177; MetaNetX MNXR95196

4. Octanoyl-CoA:acetyl-CoA C-acyltransferase (rxn02680_c0), EC 2.3.1.9, 2.3.1.16
   Acetyl-CoA + Octanoyl-CoA ⇌ CoA + 3-Oxodecanoyl-CoA  (cytosol)
   Genes: EGBHEG_13825 or EGBHEG_24725
   KEGG R03778; MetaNetX MNXR95198

5. myristoyl-CoA:acetylCoA C-myristoyltransferase (rxn02804_c0), EC 2.3.1.9, 2.3.1.16
   Acetyl-CoA + Myristoyl-CoA ⇌ CoA + 3-Oxopalmitoyl-CoA  (cytosol)
   Genes: EGBHEG_13825 or EGBHEG_24725
   KEGG R03991; MetaNetX MNXR95203

6. Decanoyl-CoA:acetyl-CoA C-acyltransferase (rxn03243_c0), EC 2.3.1.9, 2.3.1.16
   Acetyl-CoA + Decanoyl-CoA ⇌ CoA + 3-Oxododecanoyl-CoA  (cytosol)
   Genes: EGBHEG_13825 or EGBHEG_24725
   KEGG R04742; MetaNetX MNXR95200

7. Hexanoyl-CoA:acetyl-CoA C-acyltransferase (rxn03248_c0), EC 2.3.1.9, 2.3.1.16
   Acetyl-CoA + Hexanoyl-CoA ⇌ CoA + 3-Oxooctanoyl-CoA  (cytosol)
   Genes: EGBHEG_13825 or EGBHEG_24725
   KEGG R04747; MetaNetX MNXR109092

8. rxn03796 (rxn03796_c0), EC 2.3.1.9, 2.3.1.16
   CoA + Benzoyl acetyl-CoA ⇌ H+ + Acetyl-CoA + Benzoyl-CoA  (cytosol)
   Genes: EGBHEG_13825 or EGBHEG_24725
   KEGG R05506; MetaNetX MNXR109642

9. Acyl-CoA:acetyl-CoA C-acyltransferase (rxn05831_c0), EC 2.3.1.9, 2.3.1.16
   Acetyl-CoA + Acyl-CoA ⇌ CoA + 3-Oxoacyl-CoA  (cytosol)
   Genes: EGBHEG_13825 or EGBHEG_24725
   KEGG R00391; MetaNetX MNXR100928

10. Lauroyl-CoA:acetyl-CoA C-acyltransferase (rxn06510_c0), EC 2.3.1.9, 2.3.1.16
   Acetyl-CoA + Lauroyl-CoA ⇌ CoA + 3-Oxotetradecanoyl-CoA  (cytosol)
   Genes: EGBHEG_13825 or EGBHEG_24725
   KEGG R03858; MetaNetX MNXR95201

11. rxn07681 (rxn07681_c0), EC 2.3.1.9, 2.3.1.16
   Acetyl-CoA + OPC6-CoA ⇌ CoA + 3-Oxo-OPC8-CoA  (cytosol)
   Genes: EGBHEG_13825 or EGBHEG_24725
   KEGG R07891; MetaNetX MNXR111474

12. rxn07685 (rxn07685_c0), EC 2.3.1.9, 2.3.1.16
   Acetyl-CoA + OPC4-CoA ⇌ CoA + 3-Oxo-OPC6-CoA  (cytosol)
   Genes: EGBHEG_13825 or EGBHEG_24725
   KEGG R07895; MetaNetX MNXR111478

13. rxn07689 (rxn07689_c0), EC 2.3.1.9, 2.3.1.16
   Acetyl-CoA + (+)-7-Isojasmonic acid CoA ⇌ CoA + 3-Oxo-OPC4-CoA  (cytosol)
   Genes: EGBHEG_13825 or EGBHEG_24725
   KEGG R07899; MetaNetX MNXR111482

14. rxn07727 (rxn07727_c0), EC 2.3.1.9, 2.3.1.16
   Acetyl-CoA + (4Z,7Z,10Z,13Z,16Z,19Z)-Docosahexaenoyl-CoA ⇌ CoA + (6Z,9Z,12Z,15Z,18Z,21Z)-3-Oxotetracosahexa-6,9,12,15,18,21-enoyl-CoA  (cytosol)
   Genes: EGBHEG_13825 or EGBHEG_24725
   KEGG R07937; MetaNetX MNXR111520

15. rxn07743 (rxn07743_c0), EC 2.3.1.9, 2.3.1.16
   Acetyl-CoA + (4Z,7Z,10Z,13Z,16Z)-Docosapentaenoyl-CoA ⇌ CoA + (6Z,9Z,12Z,15Z,18Z)-3-Oxotetracosapenta-6,9,12,15,18-enoyl-CoA  (cytosol)
   Genes: EGBHEG_13825 or EGBHEG_24725
   KEGG R07953; MetaNetX MNXR111536

16. 7-methyl-3-oxo-6-octenoyl-CoA:acetyl-CoA C-acyltransferase (rxn07880_c0), EC 2.3.1.9, 2.3.1.16
   CoA + 7-Methyl-3-oxo-6-octenoyl-CoA ⇌ Acetyl-CoA + 5-Methylhex-4-enoyl-CoA  (cytosol)
   Genes: EGBHEG_13825 or EGBHEG_24725
   KEGG R08091; MetaNetX MNXR111670

17. 3-methylcrotonyl-CoA:acetyl-CoA C-acyltransferase (rxn07884_c0), EC 2.3.1.9, 2.3.1.16
   CoA + 5-Methyl-3-oxo-4-hexenoyl-CoA ⇌ H+ + Acetyl-CoA + Dimethylacryloyl-CoA  (cytosol)
   Genes: EGBHEG_13825 or EGBHEG_24725
   KEGG R08095; MetaNetX MNXR111674

18. acetyl-CoA C-acyltransferase, putative / 3-ketoacyl-CoA thiolase, putative (rxn03288_c0), EC 2.3.1.9, 2.3.1.16
   CoA + 3alpha,7alpha-Dihydroxy-5beta-24-oxocholestanoyl-CoA → Propionyl-CoA + Chenodeoxyglycocholoyl-CoA  (cytosol)
   Genes: EGBHEG_13825 or EGBHEG_24725

19. 3-ketoacyl-CoA thiolase (rxn08767_c0), EC 2.3.1.9, 2.3.1.16
   CoA + 3-Oxostearoyl-CoA → H+ + Acetyl-CoA + Palmitoyl-CoA  (cytosol)
   Genes: EGBHEG_13825 or EGBHEG_24725

20. acyl-CoA oxidase (hexadecanoyl-CoA), peroxisomal (rxn09476_c0), EC 1.3.3.6
   O2 + Palmitoyl-CoA → H2O2 + (2E)-Hexadecenoyl-CoA  (cytosol)
   Genes: EGBHEG_25185

21. acyl-CoA oxidase (octadecanoyl-CoA), peroxisomal (rxn09475_c0), EC 1.3.3.6
   H+ + O2 + strcoa → H2O2 + (2E)-Octadecenoyl-CoA  (cytosol)
   Genes: EGBHEG_25185

22. acyl-CoA oxidase (rxn09477_c0), EC 1.3.3.6
   O2 + Myristoyl-CoA → H2O2 + (2E)-Tetradecenoyl-CoA  (cytosol)
   Genes: EGBHEG_25185

23. acyl-CoA oxidase (dodecanoyl-CoA), peroxisomal (rxn09478_c0), EC 1.3.3.6
   O2 + Lauroyl-CoA → H2O2 + (2E)-Dodecenoyl-CoA  (cytosol)
   Genes: EGBHEG_25185

24. acyl-CoA oxidase (decanoyl-CoA), peroxisomal (rxn09479_c0), EC 1.3.3.6
   O2 + Decanoyl-CoA → H2O2 + (2E)-Decenoyl-CoA  (cytosol)
   Genes: EGBHEG_25185

Genes: EGBHEG_13825, EGBHEG_24725, EGBHEG_25185